Fatty acid elongation in Homo sapiens
Subsystem of RECON1_biomass (MarindeMasLab/22123-computational-precision-medicine-course), a genome-scale metabolic model of Homo sapiens. It holds 25 reactions and 5 genes.
The model file names no subsystems; reactions are grouped by the subsystem or pathway that their identifiers have in BiGG, VMH, KEGG or MetaCyc, so a group may be only a fragment of its pathway.

- H+ + Alpha-Linolenoyl-CoA + NADH + O2 => 2 H2O + NAD+ + Stearidonyl coenzyme A in the cytosol. Fatty acyl-CoA desaturase (n-C18:2CoA -> n-C18:3CoA), encoded by FADS2.
- 5 H+ + Malonyl CoA + 4 NADPH + O2 + Stearidonyl coenzyme A => CO2 + CoA + Eicosatetranoyl coenzyme A + 3 H2O + 4 NADP+ in the cytosol. Fatty-acyl-CoA elongation (n-C20:4CoA), encoded by ELOVL4.
- Eicosatetranoyl coenzyme A + H+ + NADH + O2 => 2 H2O + NAD+ + Timnodonyl coenzyme A in the cytosol. Fatty acyl-CoA desaturase (n-C20:4CoA -> n-C20:5CoA), encoded by FADS1.
- 5 H+ + Malonyl CoA + 4 NADPH + O2 + Timnodonyl coenzyme A => Clupanodonyl CoA + CO2 + CoA + 3 H2O + 4 NADP+ in the cytosol. Fatty-acyl-CoA elongation (n-C20:5CoA), encoded by ELOVL4.
- H+ + Linoleic coenzyme A + NADH + O2 => 2 H2O + Gamma-linolenoyl-CoA + NAD+ in the cytosol. Linoleoyl-CoA, hydrogen-donor:oxygen oxidoreductase, encoded by FADS2.
- 5 H+ + Gamma-linolenoyl-CoA + Malonyl CoA + 4 NADPH + O2 => CO2 + CoA + Dihomo-gamma-linolenyl coenzyme A + 3 H2O + 4 NADP+ in the cytosol. Fatty-acyl-CoA elongation (n-C18:3CoA), encoded by ELOVL4.
- Dihomo-gamma-linolenyl coenzyme A + H+ + NADH + O2 => C20:4-CoA + 2 H2O + NAD+ in the cytosol. Fatty acyl-CoA desaturase (n-C20:3CoA -> n-C20:4CoA), encoded by FADS1.
- C20:4-CoA + 5 H+ + Malonyl CoA + 4 NADPH + O2 => Adrenyl coenzyme A + CO2 + CoA + 3 H2O + 4 NADP+ in the cytosol. Fatty-acyl-CoA elongation (n-C20:4CoA), encoded by ELOVL4.
- Adrenyl coenzyme A + H+ + NADH + O2 => Docosa-4,7,10,13,16-pentaenoyl coenzyme A + 2 H2O + NAD+ in the peroxisome/glyoxysome. Fatty acyl-CoA desaturase (n-C22:4CoA -> n-C22:5CoA), no gene assigned.
- Clupanodonyl CoA + H+ + NADH + O2 => Cervonyl coenzyme A + 2 H2O + NAD+ in the peroxisome/glyoxysome. Fatty acyl-CoA desaturase (n-C22:5CoA -> n-C22:6CoA), no gene assigned.
- H+ + NADH + O2 + Tetracosapentaenoyl coenzyme A, n-3 => 2 H2O + NAD+ + Tetracosahexaenoyl coenzyme A in the cytosol. Fatty acyl-CoA desaturase (n-C24:5CoA -> n-C24:6CoA), encoded by FADS2.
- Acetyl-CoA + 9 H+ + 3 Malonyl CoA + 6 NADPH => 3 CO2 + 3 CoA + 3 H2O + 6 NADP+ + Octanoyl-CoA (n-C8:0CoA) in the cytosol. Fatty acyl CoA synthase  n C80CoA   lumped reaction (EC 2.3.1.86), encoded by FASN.
- 3 H+ + Malonyl CoA + 2 NADPH + Octanoyl-CoA (n-C8:0CoA) => CO2 + CoA + Decanoyl-CoA (n-C10:0CoA) + H2O + 2 NADP+ in the cytosol. Fatty acyl CoA synthase  n C100CoA (EC 2.3.1.86), encoded by FASN.
- Decanoyl-CoA (n-C10:0CoA) + 3 H+ + Malonyl CoA + 2 NADPH => CO2 + CoA + Dodecanoyl-CoA (n-C12:0CoA) + H2O + 2 NADP+ in the cytosol. Fatty acyl CoA synthase  n C120CoA (EC 2.3.1.86), encoded by FASN.
- Dodecanoyl-CoA (n-C12:0CoA) + 3 H+ + Malonyl CoA + 2 NADPH => CO2 + CoA + H2O + 2 NADP+ + Tetradecanoyl-CoA (n-C14:0CoA) in the cytosol. Fatty acyl CoA synthase  n C140CoA (EC 2.3.1.86), encoded by FASN.
- 3 H+ + Malonyl CoA + 2 NADPH + Tetradecanoyl-CoA (n-C14:0CoA) => CO2 + CoA + H2O + 2 NADP+ + Palmitoyl-CoA (n-C16:0CoA) in the cytosol. Fatty acyl CoA synthase  n C160CoA (EC 2.3.1.86), encoded by FASN.
- H+ + NADH + O2 + Palmitoyl-CoA (n-C16:0CoA) => 2 H2O + Hexadecenoyl-CoA (n-C16:1CoA) + NAD+ in the cytosol. Palmitoyl-CoA desaturase (n-C16:0CoA -> n-C16:1CoA), encoded by SCD.
- 3 H+ + Malonyl CoA + 2 NADPH + Palmitoyl-CoA (n-C16:0CoA) => CO2 + CoA + H2O + 2 NADP+ + Stearoyl-CoA (n-C18:0CoA) in the cytosol. Fatty acyl CoA synthase  n C180CoA (EC 2.3.1.86), encoded by FASN.
- H+ + NADH + O2 + Stearoyl-CoA (n-C18:0CoA) => 2 H2O + NAD+ + Octadecenoyl-CoA (n-C18:1CoA) in the cytosol. Stearoyl-CoA desaturase (n-C18:0CoA -> n-C18:1CoA), encoded by SCD.
- H+ + NADH + O2 + Octadecenoyl-CoA (n-C18:1CoA) => 2 H2O + Linoelaidyl coenzyme A + NAD+ in the cytosol. Fatty acyl-CoA desaturase (n-C18:1CoA -> n-C18:2CoA), encoded by FADS2.
- H+ + NADH + O2 + Stearoyl-CoA (n-C18:0CoA) => 2 H2O + NAD+ + Vaccenyl coenzyme A in the cytosol. Stearoyl-CoA desaturase (n-C18:0CoA -> n-C18:1CoA), encoded by SCD.
- H+ + NADH + O2 + Vaccenyl coenzyme A => 2 H2O + Linoelaidyl coenzyme A + NAD+ in the cytosol. Fatty acyl-CoA desaturase (n-C18:1CoA -> n-C18:2CoA), encoded by FADS2.
- H+ + NADH + O2 + Stearoyl-CoA (n-C18:0CoA) => 2 H2O + NAD+ + Trans-Octadec-2-enoyl-CoA in the cytosol. Stearoyl-CoA desaturase (n-C18:0CoA -> n-C18:1CoA), encoded by SCD.
- H+ + NADH + O2 + Trans-Octadec-2-enoyl-CoA => 2 H2O + Linoelaidyl coenzyme A + NAD+ in the cytosol. Fatty acyl-CoA desaturase (n-C18:1CoA -> n-C18:2CoA), encoded by FADS2.
- Acetyl-CoA + 20 H+ + 7 Malonyl CoA + 14 NADPH => 7 CO2 + 8 CoA + 6 H2O + Hexadecanoate (n-C16:0) + 14 NADP+ in the cytosol. B-ketoacyl synthetase (palmitate, n-C16:0) (EC 2.3.1.85, 2.3.1.41), encoded by FASN.